# Glycerolipid metabolism - Rhodococcus sp. ZPP
KEGG pathway rhzp00561
Organism: Rhodococcus sp. ZPP (Prokaryotes > Bacteria > Actinomycetota > Rhodococcus)
Projected from a reference pathway through KEGG orthologs, so not all of it need apply to this organism.
Only part of this genome's gene assignments is listed here.
Class: Metabolism > Lipid metabolism

Reactions
Glycerol => sn-Glycerol 3-phosphate. ATP + Glycerol <=> ADP + sn-Glycerol 3-phosphate (R00847, EC 2.7.1.30). Catalysed by glycerol kinase: glpK (HYG77_27660).
D-Glyceraldehyde <=> D-Glycerate. D-Glyceraldehyde + NAD+ + H2O <=> D-Glycerate + NADH + H+ (R01752, EC 1.2.1.3). Catalysed by aldehyde dehydrogenase (NAD+): HYG77_20775.
D-Glycerate => 2-Phospho-D-glycerate. D-Glycerate + ATP <=> 2-Phospho-D-glycerate + ADP (R08572, EC 2.7.1.165). Catalysed by glycerate 2-kinase: HYG77_09605, HYG77_15435.
